TCA Cycle (SMP0517892)

Organism: Bacteroides dorei DSM 17855
Category: Metabolite Pathway / Metabolic
Propagated by homology from SMP0000802

Description:
The citric acid cycle (also named tricarboxylic acid (TCA) cycle or the Krebs cycle), is a collection of 9 enzyme-catalyzed chemical reactions that occur in all living cells undergoing aerobic respiration. The citric acid cycle itself was officially identified in 1937 by Hans Adolf Krebs, who received the Nobel Prize for this discovery in 1953. In eukaryotes, the citric acid cycle occurs in the mitochondria. In prokaryotes, the TCA cycle occurs in the cytoplasm. The TCA cycle starts with acetyl-CoA, which is the “fuel†for the entire cycle. This important molecule comes from the breakdown of glycogen (a stored form of glucose), fats, and many amino acids. At beginning, acetyl-CoA first transfers its 2-carbon acetyl group to the 4-carbon acceptor compound called oxaloacetate to form the 6-carbon compound (citrate) for which the cycle is named. The resulting citrate will have numbers of chemical transformations, whereby it loses one carboxyl group (leading to the 5-carbon compound called alpha-ketoglutarate) and then a second carboxyl group (leading to the 4-carbon compound called succinate). Succinate molecule is further oxidized to fumarate, then malate and finally oxaloacetate. The regeneration of the 4-carbon oxaloacetate, allows the TCA cycle to continue. Oxidation step generates energy that is transferring energy-rich electrons for NAD+ to form NADH in TCA cycle. Each acetyl group will generate 3 NADH in TCA cycle.